One subsystem of AGORA2 Escherichia coli MP021561 2, a genome-scale metabolic model of Escherichia coli MP021561 2, version 2.01: 19 reactions and 27 genes.

reaction | equation | compartment | EC | gene rule | PMID
L-aspartate oxidase | L-aspartate + Water + O2 => Hydrogen peroxide + Ammonium + Oxaloacetate | cytosol | 1.4.3.16 | WP_001094484.1 or ECMP0215612_RS16105 | -
L-aspartate oxidase | L-aspartate + Fumarate => proton + Iminoaspartate + Succinate | cytosol | 1.4.3.16 | - | -
quinolinate synthase | Dihydroxyacetone phosphate + Iminoaspartate => 2 Water + hydrogenphosphate + quinolinate(2-) | cytosol | 4.1.99.- | 1116136.3.1225.peg | -
Nicotinate-Nucleotide Diphosphorylase (Carboxylating) | 2 proton + 5-Phospho-alpha-D-ribose 1-diphosphate + quinolinate(2-) => Carbon dioxide + Nicotinate D-ribonucleotide + Diphosphate | cytosol | 2.4.2.19 | 1116136.3.518.peg | -
Nicotinate-Nucleotide Adenylyltransferase | ATP + proton + Nicotinate D-ribonucleotide => Deamino-NAD+ + Diphosphate | cytosol | 2.7.7.1, 2.7.7.18 | 1116136.3.1122_4.peg | -
NAD synthase (nh3) | ATP + Deamino-NAD+ + Ammonium => AMP + proton + Nicotinamide adenine dinucleotide + Diphosphate | cytosol | 6.3.1.5, 6.3.5.1 | 1116136.3.2289.peg | -
NAD Synthase (Glutamine-Hydrolysing) | ATP + Deamino-NAD+ + L-glutamine + Water => AMP + L-glutamate + proton + Nicotinamide adenine dinucleotide + Diphosphate | cytosol | 6.3.5.1 | WP_001752921.1 | -
Nicotinate-nucleotide dimethylbenzimidazole phosphoribosyltransferase | 5,6-Dimethylbenzimidazole + Nicotinate D-ribonucleotide => N1-(5-Phospho-alpha-D-ribosyl)-5,6-dimethylbenzimidazole + proton + Nicotinate | cytosol | 2.4.2.21 | WP_001193786.1 or ECMP0215612_RS13140 | -
NAPRTase | proton + Nicotinate + 5-Phospho-alpha-D-ribose 1-diphosphate => Nicotinate D-ribonucleotide + Diphosphate | cytosol | 2.4.2.11 | ECMP0215612_RS07510 or WP_001307697.1 | -
Nicotinate D-Ribonucleotide Phosphohydrolase | Water + Nicotinate D-ribonucleotide => Nicotinate D-ribonucleoside + hydrogenphosphate | cytosol | 3.1.3.-, 3.1.3.5 | ECMP0215612_RS04810 | -
nucleotide phosphatase | proton + Nicotinate + alpha-D-Ribose 1-phosphate <=> Nicotinate D-ribonucleoside + hydrogenphosphate | cytosol | 2.4.2.1 | ECMP0215612_RS01860 or (WP_001752873.1 or WP_000224879.1) | -
L-aspartate oxidase | L-aspartate + O2 => Hydrogen peroxide + proton + Iminoaspartate | cytosol | 1.4.3.16 | 1116136.3.3237.peg | -
NAD Kinase | ATP + Nicotinamide adenine dinucleotide => ADP + proton + Nicotinamide adenine dinucleotide phosphate | cytosol | 2.7.1.23 | ECMP0215612_RS16325 | -
NAD kinase (dTTP) | dTTP + Nicotinamide adenine dinucleotide => dTDP + proton + Nicotinamide adenine dinucleotide phosphate | cytosol | 2.7.1.23 | ECMP0215612_RS16325 | -
nicotinamide-nucleotide adenylyltransferase | ATP + proton + NMN => Nicotinamide adenine dinucleotide + Diphosphate | cytosol | 2.7.7.1, 2.7.7.18 | ECMP0215612_RS01890 or ECMP0215612_RS05505 | -
NMN phosphatase | ADP + proton + NMN => ATP + N-Ribosylnicotinamide | cytosol | 3.1.3.2 | ECMP0215612_RS01890 or ECMP0215612_RS02080 | -
Purine-Nucleoside Phosphorylase | hydrogenphosphate + N-Ribosylnicotinamide <=> proton + Nicotinamide + alpha-D-Ribose 1-phosphate | cytosol | 2.4.2.-, 2.4.2.1 | ECMP0215612_RS01860 or (WP_000224879.1 or WP_001752873.1) | -
nicotinamidase | Water + Nicotinamide => Nicotinate + Ammonium | cytosol | 3.5.1.19 | WP_001752582.1 or ECMP0215612_RS11550 | -
NAD(P) transhydrogenase (B-specific) | Nicotinamide adenine dinucleotide + Nicotinamide adenine dinucleotide phosphate - reduced <=> Nicotinamide adenine dinucleotide - reduced + Nicotinamide adenine dinucleotide phosphate | cytosol | 1.6.1.1 | (ECMP0215612_RS23930 or WP_001120810.1) or ECMP0215612_RS10685 or (ECMP0215612_RS10680 or WP_001752536.1) | -

Subsystem: NAD metabolism